One subsystem of AGORA2 Pseudomonas aeruginosa C3719, a genome-scale metabolic model of Pseudomonas aeruginosa C3719, version 2.01: 196 reactions and 69 genes (part 2 of 2).
Reactions are grouped by the subsystem they have in other AGORA2 strains.

99. isotetradecanoyl-CDPdiacylglycerolsn-glycerol-3-phosphate 3-phosphatidyltransferase, EC 2.7.8.5
   CDP-1,2-diisotetradecanoylglycerol (12-methyl-tridecanoyl, iso-C14) + Glycerol 3-phosphate -> CMP + H+ + Phosphatidylglycerophosphate (12-methyltridecanoyl, iso-C14)  (cytoplasm)
   Genes: WP_003090349.1 or PACG_RS17035

100. isotetradecanoyl-Phosphatidylglycerophosphate phosphohydrolase, EC 3.1.3.27
   H2O + Phosphatidylglycerophosphate (12-methyltridecanoyl, iso-C14) -> Phosphatidylglycerol (12-methyltridecanoyl, iso-C14) + phosphate  (cytoplasm)
   Genes: WP_003093304.1 or PACG_RS24115

101. isotetradecanoyl-CDPdiacylglycerol-serine O-phosphatidyltransferase, EC 2.7.8.8
   CDP-1,2-diisotetradecanoylglycerol (12-methyl-tridecanoyl, iso-C14) + L-serine -> CMP + H+ + Phosphatidylserine (12-methyl-tridecanoyl, iso-C14)  (cytoplasm)
   Genes: PACG_RS32680

102. isotetradecanoyl-phosphatidylserine decarboxylase, EC 4.1.1.65
   H+ + Phosphatidylserine (12-methyl-tridecanoyl, iso-C14) -> CO2 + Phosphatidylethanolamine (12-methyl-tridecanoyl, iso-C14)  (cytoplasm)
   Genes: PACG_RS31410

103. isopentadecanoyl-glycerol-3-phosphate O-acyltransferase, EC 2.3.1.15
   Glycerol 3-phosphate + H+ + fa3coa,Iso-C15:0 CoA Isopentadecanoyl-CoA -> 1-isopentadecanoyl-sn-glycerol 3-phosphate (13-methyl-tetradecanoyl, iso-C15) + CoA  (cytoplasm)
   Genes: WP_003085061.1 or PACG_RS22305 or (PACG_RS18980 and PACG_RS25560)

104. isopentadecanoyl-1-acylglycerol-3-phosphate O-acyltransferase, EC 2.3.1.51
   1-isopentadecanoyl-sn-glycerol 3-phosphate (13-methyl-tetradecanoyl, iso-C15) + fa3coa,Iso-C15:0 CoA Isopentadecanoyl-CoA -> CoA + H+ + 1,2-diisopentadecanoyl-sn-glycerol 3-phosphate (13-methyl-tetradecanoyl, iso-C15)  (cytoplasm)
   Genes: PACG_RS28405 or WP_003117607.1 or PACG_RS26635 or PACG_RS16815 or PACG_RS34805

105. isopentadecanoyl-phosphatidate cytidylyltransferase, EC 2.7.7.41
   CTP + H+ + 1,2-diisopentadecanoyl-sn-glycerol 3-phosphate (13-methyl-tetradecanoyl, iso-C15) -> CDP-1,2-diisopentadecanoylglycerol (13-methyl-tetradecanoyl, iso-C15) + Diphosphate  (cytoplasm)
   Genes: WP_003092388.1 or WP_003089962.1 or PACG_RS16810 or PACG_RS22195

106. isopentadecanoyl-CDPdiacylglycerolsn-glycerol-3-phosphate 3-phosphatidyltransferase, EC 2.7.8.5
   CDP-1,2-diisopentadecanoylglycerol (13-methyl-tetradecanoyl, iso-C15) + Glycerol 3-phosphate -> CMP + H+ + Phosphatidylglycerophosphate (13-methyltetradecanoyl, iso-C15)  (cytoplasm)
   Genes: WP_003090349.1 or PACG_RS17035

107. isopentadecanoyl-Phosphatidylglycerophosphate phosphohydrolase, EC 3.1.3.27
   H2O + Phosphatidylglycerophosphate (13-methyltetradecanoyl, iso-C15) -> Phosphatidylglycerol (13-methyltetradecanoyl, iso-C15) + phosphate  (cytoplasm)
   Genes: PACG_RS24115 or WP_003093304.1

108. isopentadecanoyl-CDPdiacylglycerol-serine O-phosphatidyltransferase, EC 2.7.8.8
   CDP-1,2-diisopentadecanoylglycerol (13-methyl-tetradecanoyl, iso-C15) + L-serine -> CMP + H+ + Phosphatidylserine (13-methyl-tetradecanoyl, iso-C15)  (cytoplasm)
   Genes: PACG_RS32680

109. isopentadecanoyl-phosphatidylserine decarboxylase, EC 4.1.1.65
   H+ + Phosphatidylserine (13-methyl-tetradecanoyl, iso-C15) -> CO2 + Phosphatidylethanolamine (13-methyl-tetradecanoyl, iso-C15)  (cytoplasm)
   Genes: PACG_RS31410

110. isohexadecanoyl-glycerol-3-phosphate O-acyltransferase, EC 2.3.1.15
   Glycerol 3-phosphate + H+ + fa6coa,Iso-C16:0 CoA Isohexadecanoyl-CoA -> 1-isohexadecanoyl-sn-glycerol 3-phosphate (14-methyl-pentadecanoyl, iso-C16) + CoA  (cytoplasm)
   Genes: WP_003085061.1 or PACG_RS22305 or (PACG_RS18980 and PACG_RS25560)

111. isohexadecanoyl-1-acylglycerol-3-phosphate O-acyltransferase, EC 2.3.1.51
   1-isohexadecanoyl-sn-glycerol 3-phosphate (14-methyl-pentadecanoyl, iso-C16) + fa6coa,Iso-C16:0 CoA Isohexadecanoyl-CoA -> CoA + H+ + 1,2-diisohexadecanoyl-sn-glycerol 3-phosphate (14-methyl-pentadecanoyl, iso-C16)  (cytoplasm)
   Genes: PACG_RS34805 or PACG_RS16815 or PACG_RS26635 or PACG_RS28405 or WP_003117607.1

112. isohexadecanoyl-phosphatidate cytidylyltransferase, EC 2.7.7.41
   CTP + H+ + 1,2-diisohexadecanoyl-sn-glycerol 3-phosphate (14-methyl-pentadecanoyl, iso-C16) -> CDP-1,2-diisohexadecanoylglycerol (14-methyl-pentadecanoyl, iso-C16) + Diphosphate  (cytoplasm)
   Genes: WP_003092388.1 or WP_003089962.1 or PACG_RS16810 or PACG_RS22195

113. isohexadecanoyl-CDPdiacylglycerolsn-glycerol-3-phosphate 3-phosphatidyltransferase, EC 2.7.8.5
   CDP-1,2-diisohexadecanoylglycerol (14-methyl-pentadecanoyl, iso-C16) + Glycerol 3-phosphate -> CMP + H+ + Phosphatidylglycerophosphate (14-methylpentadecanoyl, iso-C16)  (cytoplasm)
   Genes: WP_003090349.1 or PACG_RS17035

114. isohexadecanoyl-Phosphatidylglycerophosphate phosphohydrolase, EC 3.1.3.27
   H2O + Phosphatidylglycerophosphate (14-methylpentadecanoyl, iso-C16) -> Phosphatidylglycerol (14-methylpentadecanoyl, iso-C16) + phosphate  (cytoplasm)
   Genes: WP_003093304.1 or PACG_RS24115

115. isohexadecanoyl-CDPdiacylglycerol-serine O-phosphatidyltransferase, EC 2.7.8.8
   CDP-1,2-diisohexadecanoylglycerol (14-methyl-pentadecanoyl, iso-C16) + L-serine -> CMP + H+ + Phosphatidylserine (14-methyl-pentadecanoyl, iso-C16)  (cytoplasm)
   Genes: PACG_RS32680

116. isohexadecanoyl-phosphatidylserine decarboxylase, EC 4.1.1.65
   H+ + Phosphatidylserine (14-methyl-pentadecanoyl, iso-C16) -> CO2 + Phosphatidylethanolamine (14-methyl-pentadecanoyl, iso-C16)  (cytoplasm)
   Genes: PACG_RS31410

117. isoheptadecanoyl-glycerol-3-phosphate O-acyltransferase, EC 2.3.1.15
   Glycerol 3-phosphate + fa11coa, Iso-C17:0 CoA Isoheptadecanoyl-CoA -> 1-isoheptadecanoyl-sn-glycerol 3-phosphate (15-methyl-hexadecanoyl, iso-C17) + CoA  (cytoplasm)
   Genes: WP_003085061.1 or PACG_RS22305 or (PACG_RS25560 and PACG_RS18980)

118. isoheptadecanoyl-1-acylglycerol-3-phosphate O-acyltransferase, EC 2.3.1.51
   1-isoheptadecanoyl-sn-glycerol 3-phosphate (15-methyl-hexadecanoyl, iso-C17) + fa11coa, Iso-C17:0 CoA Isoheptadecanoyl-CoA -> CoA + 1,2-diisoheptadecanoyl-sn-glycerol 3-phosphate (15-methyl-hexadecanoyl, iso-C17)  (cytoplasm)
   Genes: PACG_RS34805 or PACG_RS16815 or PACG_RS26635 or WP_003117607.1 or PACG_RS28405

119. isoheptadecanoyl-phosphatidate cytidylyltransferase, EC 2.7.7.41
   CTP + H+ + 1,2-diisoheptadecanoyl-sn-glycerol 3-phosphate (15-methyl-hexadecanoyl, iso-C17) -> CDP-1,2-diisoheptadecanoylglycerol (15-methyl-hexadecanoyl, iso-C17) + Diphosphate  (cytoplasm)
   Genes: PACG_RS16810 or PACG_RS22195 or WP_003092388.1 or WP_003089962.1

120. isoheptadecanoyl-CDPdiacylglycerolsn-glycerol-3-phosphate 3-phosphatidyltransferase, EC 2.7.8.5
   CDP-1,2-diisoheptadecanoylglycerol (15-methyl-hexadecanoyl, iso-C17) + Glycerol 3-phosphate -> CMP + H+ + Phosphatidylglycerophosphate (15-methyl-hexadecanoyl, iso-C17)  (cytoplasm)
   Genes: WP_003090349.1 or PACG_RS17035

121. isoheptadecanoyl-Phosphatidylglycerophosphate phosphohydrolase, EC 3.1.3.27
   H2O + Phosphatidylglycerophosphate (15-methyl-hexadecanoyl, iso-C17) -> Phosphatidylglycerol (15-methyl-hexadecanoyl, iso-C17) + phosphate  (cytoplasm)
   Genes: PACG_RS24115 or WP_003093304.1

122. isoheptadecanoyl-CDPdiacylglycerol-serine O-phosphatidyltransferase, EC 2.7.8.8
   CDP-1,2-diisoheptadecanoylglycerol (15-methyl-hexadecanoyl, iso-C17) + L-serine -> CMP + H+ + Phosphatidylserine (15-methyl-hexadecanoyl, iso-C17)  (cytoplasm)
   Genes: PACG_RS32680

123. isoheptadecanoyl-phosphatidylserine decarboxylase, EC 4.1.1.65
   H+ + Phosphatidylserine (15-methyl-hexadecanoyl, iso-C17) -> CO2 + Phosphatidylethanolamine (15-methyl-hexadecanoyl, iso-C17)  (cytoplasm)
   Genes: PACG_RS31410

124. Glycerol-3-Phosphate Dehydrogenase (NAD), EC 1.1.1.94
   Glycerol 3-phosphate + NAD+ <-> Dihydroxyacetone phosphate + H+ + NADH  (cytoplasm)
   Genes: PACG_RS12590 or PACG_RS12590

125. Alkaline Phosphatase, EC 3.1.3.1
   Dihydroxyacetone phosphate + H2O -> glycerone + phosphate  (cytoplasm)
   Genes: WP_003112133.1 or PACG_RS20550 or WP_003118279.1

126. glycerol-3-phosphate dehydrogenase (NADP), EC 1.1.1.94
   Glycerol 3-phosphate + NADP+ -> Dihydroxyacetone phosphate + H+ + NADPH  (cytoplasm)
   Genes: PACG_RS12590 or PACG_RS12590

127. glycerol-3-phosphate dehydrogenase (ubiquinone-8), EC 1.1.99.5
   Glycerol 3-phosphate + Ubiquinone-8 -> Dihydroxyacetone phosphate + Ubiquinol-8  (cytoplasm)
   Genes: WP_004342758.1 or PACG_RS31245 or WP_003098460.1

128. glycerol-3-phosphate dehydrogenase (menaquinone-8), EC 1.1.99.5
   Glycerol 3-phosphate + Menaquinone 8 -> Dihydroxyacetone phosphate + Menaquinol 8  (cytoplasm)
   Genes: PACG_RS21860 or PACG_RS19250

129. glycerol-3-phosphate dehydrogenase (demethylmenaquinone-8), EC 1.1.99.5
   2-Demethylmenaquinone 8 + Glycerol 3-phosphate -> 2-Demethylmenaquinol 8 + Dihydroxyacetone phosphate  (cytoplasm)
   Genes: PACG_RS19250 or PACG_RS21860

130. glycerol 3 phosphate dehydrogenase FAD irreversible
   FAD + Glycerol 3-phosphate -> Dihydroxyacetone phosphate + FADH2  (cytoplasm)
   Genes: PACG_RS19250 or PACG_RS21860 or WP_003098460.1 or PACG_RS31245 or WP_004342758.1

131. Phosphatidylserine syntase (n-C14:0), EC 2.7.8.8
   CDP-1,2-ditetradecanoylglycerol + L-serine -> CMP + H+ + phosphatidylserine (ditetradecanoyl, n-C14:0)  (cytoplasm)
   Genes: PACG_RS32680

132. Phosphatidylserine decarboxylase (n-C14:0), EC 4.1.1.65
   H+ + phosphatidylserine (ditetradecanoyl, n-C14:0) -> CO2 + phosphatidylethanolamine (ditetradecanoyl, n-C14:0)  (cytoplasm)
   Genes: PACG_RS31410

133. N-Acyl-L-amino-acid amidohydrolase
   N-Acyl-L-amino acid + H2O <-> R total + H+ + L-2-Amino acid  (cytoplasm)
   Genes: WP_003082377.1

134. apolipoprotein N acyl transferase, EC 2.3.1.-
   Acetyl-CoA + H2O + 2,3,4,5-Tetrahydrodipicolinate <-> N Acetyl L 2 amino 6 oxopimelate + CoA  (cytoplasm)
   Genes: PACG_RS10330

135. diacylglycerol kinase (n-C12:0), EC 2.7.1.107
   1,2-Diacyl-sn-glycerol (didodecanoyl, n-C12:0) + ATP -> ADP + H+ + 1,2-didodecanoyl-sn-glycerol 3-phosphate  (cytoplasm)
   Genes: WP_003092226.1 or WP_003117886.1 or PACG_RS21955

136. diacylglycerol kinase (n-C14:0), EC 2.7.1.107
   1,2-Diacyl-sn-glycerol (ditetradecanoyl, n-C14:0) + ATP -> ADP + H+ + 1,2-ditetradecanoyl-sn-glycerol 3-phosphate  (cytoplasm)
   Genes: PACG_RS21955 or WP_003117886.1 or WP_003092226.1

137. diacylglycerol kinase (n-C14:1), EC 2.7.1.107
   1,2-Diacyl-sn-glycerol (ditetradec-7-enoyl, n-C14:1) + ATP -> ADP + H+ + 1,2-ditetradec-7-enoyl-sn-glycerol 3-phosphate  (cytoplasm)
   Genes: WP_003092226.1 or WP_003117886.1 or PACG_RS21955

138. diacylglycerol kinase (n-C16:0), EC 2.7.1.107
   1,2-Diacyl-sn-glycerol (dihexadecanoyl, n-C16:0) + ATP -> ADP + H+ + 1,2-dihexadecanoyl-sn-glycerol 3-phosphate  (cytoplasm)
   Genes: PACG_RS21955 or WP_003117886.1 or WP_003092226.1

139. diacylglycerol kinase (n-C16:1), EC 2.7.1.107
   1,2-Diacyl-sn-glycerol (dihexadec-9-enoyl, n-C16:1) + ATP -> ADP + H+ + 1,2-dihexadec-9-enoyl-sn-glycerol 3-phosphate  (cytoplasm)
   Genes: PACG_RS21955 or WP_003117886.1 or WP_003092226.1

140. diacylglycerol kinase (n-C18:0), EC 2.7.1.107
   1,2-Diacyl-sn-glycerol (dioctadecanoyl, n-C18:0) + ATP -> ADP + H+ + 1,2-dioctadecanoyl-sn-glycerol 3-phosphate  (cytoplasm)
   Genes: WP_003092226.1 or WP_003117886.1 or PACG_RS21955

141. diacylglycerol kinase (n-C18:1), EC 2.7.1.107
   1,2-Diacyl-sn-glycerol (dioctadec-11-enoyl, n-C18:1) + ATP -> ADP + H+ + 1,2-dioctadec-11-enoyl-sn-glycerol 3-phosphate  (cytoplasm)
   Genes: WP_003092226.1 or PACG_RS21955 or WP_003117886.1

142. Ethanolamine-Phosphate Cytidylyltransferase, EC 2.7.7.14
   (2-Aminoethyl)phosphonate + CTP + H+ -> CMP-2-aminoethylphosphonate + Diphosphate  (cytoplasm)
   Genes: PACG_RS31615 or PACG_RS23905

143. Glycerophosphodiester Phosphodiesterase (Glycerophosphocholine), EC 3.1.4.2, 3.1.4.46
   sn-Glycero-3-phosphocholine + H2O -> Choline + Glycerol 3-phosphate + H+  (cytoplasm)
   Genes: WP_003117884.1 or PACG_RS19080 or PACG_RS32190 or PACG_RS26690 or PACG_RS15920 or WP_003117858.1

144. Choline dehydrogenase (NADP)
   Choline + NADP+ <-> betaine aldehyde + H+ + NADPH  (cytoplasm)
   Genes: PACG_RS14815 or PACG_RS30290 or PACG_RS15545 or WP_003113628.1 or PACG_RS14450 or PACG_RS29135 or WP_003118209.1

145. Choline Kinase, EC 2.7.1.32
   ATP + Choline -> ADP + choline phosphate(1-) + H+  (cytoplasm)

146. Phosphatidylcholine:Sterol O-Acyltransferase, EC 2.3.1.43
   cholesterol + Phosphatidylcholine -> lysophosphatidylcholine + cholesterol ester  (cytoplasm)
   Genes: WP_003084826.1 or PACG_RS25940

147. Lysolecithin 2,3-acylmutase
   2-Acyl-Sn-Glycero-3-Phosphocholine <-> lysophosphatidylcholine  (cytoplasm)
   Genes: PACG_RS32405 or WP_003116076.1

148. anteisoheptadecanoyl-Diacylglycerol kinase, EC 2.7.1.107
   1,2-Dianteisoheptadecanoyl-sn-glycerol + ATP -> ADP + H+ + 1,2-dianteisoheptadecanoyl-sn-glycerol 3-phosphate (14-methyl-hexadecanoyl, anteiso-C17)  (cytoplasm)
   Genes: WP_003117886.1 or PACG_RS21955 or WP_003092226.1

149. anteisopentadecanoyl-Diacylglycerol kinase, EC 2.7.1.107
   1,2-Dianteisopentadecanoyl-sn-glycerol + ATP -> ADP + H+ + 1,2-dianteisopentadecanoyl-sn-glycerol 3-phosphate (12-methyl-tetradecanoyl, anteiso-C15)  (cytoplasm)
   Genes: PACG_RS21955 or WP_003117886.1 or WP_003092226.1

150. isoheptadecanoyl-Diacylglycerol kinase, EC 2.7.1.107
   1,2-Diisoheptadecanoyl-sn-glycerol + ATP -> ADP + H+ + 1,2-diisoheptadecanoyl-sn-glycerol 3-phosphate (15-methyl-hexadecanoyl, iso-C17)  (cytoplasm)
   Genes: WP_003092226.1 or WP_003117886.1 or PACG_RS21955

151. isohexadecanoyl-Diacylglycerol kinase, EC 2.7.1.107
   1,2-Diisohexadecanoyl-sn-glycerol + ATP -> ADP + H+ + 1,2-diisohexadecanoyl-sn-glycerol 3-phosphate (14-methyl-pentadecanoyl, iso-C16)  (cytoplasm)
   Genes: WP_003117886.1 or PACG_RS21955 or WP_003092226.1

152. isopentadecanoyl-Diacylglycerol kinase, EC 2.7.1.107
   1,2-Diisopentadecanoyl-sn-glycerol + ATP -> ADP + H+ + 1,2-diisopentadecanoyl-sn-glycerol 3-phosphate (13-methyl-tetradecanoyl, iso-C15)  (cytoplasm)
   Genes: WP_003117886.1 or PACG_RS21955 or WP_003092226.1

153. isotetradecanoyl-Diacylglycerol kinase, EC 2.7.1.107
   1,2-Diisotetradecanoyl-sn-glycerol + ATP -> ADP + H+ + 1,2-diisotetradecanoyl-sn-glycerol 3-phosphate (12-methyl-tridecanoyl, iso-C14)  (cytoplasm)
   Genes: WP_003092226.1 or WP_003117886.1 or PACG_RS21955

154. Lysophospholipase L1 (2-acylglycerophosphoethanolamine, n-C12:0), EC 3.1.1.5
   1-Acyl-sn-glycero-3-phosphoethanolamine (n-C12:0) + H2O -> laurate + sn-Glycero-3-phosphoethanolamine + H+  (cytoplasm)
   Genes: PACG_RS20570 or PACG_RS26895 or WP_003122122.1

155. Glycerophosphodiester phosphodiesterase (Glycerophosphoethanolamine), EC 3.1.4.46
   sn-Glycero-3-phosphoethanolamine + H2O -> Ethanolamine + Glycerol 3-phosphate + H+  (cytoplasm)
   Genes: WP_003117884.1 or PACG_RS32190 or PACG_RS26690 or PACG_RS19080 or PACG_RS15920 or WP_003117858.1

156. Lysophospholipase L1 (2-acylglycerophosphoethanolamine, n-C14:0), EC 3.1.1.5
   1-Acyl-sn-glycero-3-phosphoethanolamine (n-C14:0) + H2O -> sn-Glycero-3-phosphoethanolamine + H+ + tetradecanoate (n-C14:0)  (cytoplasm)
   Genes: PACG_RS26895 or PACG_RS20570 or WP_003122122.1

157. Lysophospholipase L1 (2-acylglycerophosphoethanolamine, n-C14:1), EC 3.1.1.5
   1-Acyl-sn-glycero-3-phosphoethanolamine (n-C14:1) + H2O -> sn-Glycero-3-phosphoethanolamine + H+ + tetradecenoate (n-C14:1)  (cytoplasm)
   Genes: PACG_RS20570 or PACG_RS26895 or WP_003122122.1

158. Lysophospholipase L1 (2-acylglycerophosphoethanolamine, n-C16:0), EC 3.1.1.5
   1-Acyl-sn-glycero-3-phosphoethanolamine (n-C16:0) + H2O -> sn-Glycero-3-phosphoethanolamine + H+ + Hexadecanoate (n-C16:0)  (cytoplasm)
   Genes: WP_003122122.1 or PACG_RS26895 or PACG_RS20570

159. Lysophospholipase L1 (2-acylglycerophosphoethanolamine, n-C16:1), EC 3.1.1.5
   1-Acyl-sn-glycero-3-phosphoethanolamine (n-C16:1) + H2O -> sn-Glycero-3-phosphoethanolamine + H+ + Hexadecenoate (n-C16:1)  (cytoplasm)
   Genes: WP_003122122.1 or PACG_RS26895 or PACG_RS20570

160. Lysophospholipase L1 (2-acylglycerophosphoethanolamine, n-C18:0), EC 3.1.1.5
   1-Acyl-sn-glycero-3-phosphoethanolamine (n-C18:0) + H2O -> sn-Glycero-3-phosphoethanolamine + H+ + octadecanoate (n-C18:0)  (cytoplasm)
   Genes: PACG_RS26895 or PACG_RS20570 or WP_003122122.1

161. Lysophospholipase L1 (2-acylglycerophosphoethanolamine, n-C18:1), EC 3.1.1.5
   1-Acyl-sn-glycero-3-phosphoethanolamine (n-C18:1) + H2O -> sn-Glycero-3-phosphoethanolamine + H+ + octadecenoate (n-C18:1)  (cytoplasm)
   Genes: WP_003122122.1 or PACG_RS26895 or PACG_RS20570

162. Lysophospholipase L1 (2-acylglycerophosphoglycerol, n-C12:0), EC 3.1.1.5
   1-Acyl-sn-glycero-3-phosphoglycerol (n-C12:0) + H2O -> laurate + Glycerophosphoglycerol + H+  (cytoplasm)
   Genes: PACG_RS26895 or PACG_RS20570 or WP_003122122.1

163. Glycerophosphodiester phosphodiesterase (Glycerophosphoglycerol), EC 3.1.4.46
   Glycerophosphoglycerol + H2O -> Glycerol 3-phosphate + Glycerol + H+  (cytoplasm)
   Genes: PACG_RS26690 or PACG_RS32190 or PACG_RS19080 or PACG_RS15920 or WP_003117858.1 or WP_003117884.1

164. Lysophospholipase L1 (2-acylglycerophosphoglycerol, n-C14:0), EC 3.1.1.5
   1-Acyl-sn-glycero-3-phosphoglycerol (n-C14:0) + H2O -> Glycerophosphoglycerol + H+ + tetradecanoate (n-C14:0)  (cytoplasm)
   Genes: PACG_RS20570 or PACG_RS26895 or WP_003122122.1

165. Lysophospholipase L1 (2-acylglycerophosphoglycerol, n-C14:1), EC 3.1.1.5
   1-Acyl-sn-glycero-3-phosphoglycerol (n-C14:1) + H2O -> Glycerophosphoglycerol + H+ + tetradecenoate (n-C14:1)  (cytoplasm)
   Genes: WP_003122122.1 or PACG_RS26895 or PACG_RS20570

166. Lysophospholipase L1 (2-acylglycerophosphoglycerol, n-C16:0), EC 3.1.1.5
   1-Acyl-sn-glycero-3-phosphoglycerol (n-C16:0) + H2O -> Glycerophosphoglycerol + H+ + Hexadecanoate (n-C16:0)  (cytoplasm)
   Genes: WP_003122122.1 or PACG_RS26895 or PACG_RS20570

167. Lysophospholipase L1 (2-acylglycerophosphoglycerol, n-C16:1), EC 3.1.1.5
   1-Acyl-sn-glycero-3-phosphoglycerol (n-C16:1) + H2O -> Glycerophosphoglycerol + H+ + Hexadecenoate (n-C16:1)  (cytoplasm)
   Genes: PACG_RS20570 or PACG_RS26895 or WP_003122122.1

168. Lysophospholipase L1 (2-acylglycerophosphoglycerol, n-C18:0), EC 3.1.1.5
   1-Acyl-sn-glycero-3-phosphoglycerol (n-C18:0) + H2O -> Glycerophosphoglycerol + H+ + octadecanoate (n-C18:0)  (cytoplasm)
   Genes: PACG_RS26895 or PACG_RS20570 or WP_003122122.1

169. Lysophospholipase L1 (2-acylglycerophosphoglycerol, n-C18:1), EC 3.1.1.5
   1-Acyl-sn-glycero-3-phosphoglycerol (n-C18:1) + H2O -> Glycerophosphoglycerol + H+ + octadecenoate (n-C18:1)  (cytoplasm)
   Genes: WP_003122122.1 or PACG_RS26895 or PACG_RS20570

170. Lysophospholipase L2 (2-acylglycerophosphotidate, n-C12:0), EC 3.1.1.5
   2-dodecanoyl-sn-glycerol 3-phosphate + H2O -> laurate + Glycerol 3-phosphate + 2 H+  (cytoplasm)
   Genes: PACG_RS20570 or PACG_RS26895 or WP_003122122.1

171. Lysophospholipase L2 (2-acylglycerophosphotidate, n-C14:0), EC 3.1.1.5
   2-tetradecanoyl-sn-glycerol 3-phosphate + H2O -> Glycerol 3-phosphate + 2 H+ + tetradecanoate (n-C14:0)  (cytoplasm)
   Genes: WP_003122122.1 or PACG_RS20570 or PACG_RS26895

172. Lysophospholipase L2 (2-acylglycerophosphotidate, n-C14:1), EC 3.1.1.5
   2-tetradec-7-enoyl-sn-glycerol 3-phosphate + H2O -> Glycerol 3-phosphate + 2 H+ + tetradecenoate (n-C14:1)  (cytoplasm)
   Genes: WP_003122122.1 or PACG_RS20570 or PACG_RS26895

173. Lysophospholipase L2 (2-acylglycerophosphotidate, n-C16:0), EC 3.1.1.5
   2-hexadecanoyl-sn-glycerol 3-phosphate + H2O -> Glycerol 3-phosphate + 2 H+ + Hexadecanoate (n-C16:0)  (cytoplasm)
   Genes: PACG_RS20570 or PACG_RS26895 or WP_003122122.1

174. Lysophospholipase L2 (2-acylglycerophosphotidate, n-C16:1), EC 3.1.1.5
   2-hexadec-9-enoyl-sn-glycerol 3-phosphate + H2O -> Glycerol 3-phosphate + 2 H+ + Hexadecenoate (n-C16:1)  (cytoplasm)
   Genes: PACG_RS26895 or PACG_RS20570 or WP_003122122.1

175. Lysophospholipase L2 (2-acylglycerophosphotidate, n-C18:0), EC 3.1.1.5
   2-octadecanoyl-sn-glycerol 3-phosphate + H2O -> Glycerol 3-phosphate + 2 H+ + octadecanoate (n-C18:0)  (cytoplasm)
   Genes: WP_003122122.1 or PACG_RS26895 or PACG_RS20570

176. Lysophospholipase L2 (2-acylglycerophosphotidate, n-C18:1), EC 3.1.1.5
   2-octadec-11-enoyl-sn-glycerol 3-phosphate + H2O -> Glycerol 3-phosphate + 2 H+ + octadecenoate (n-C18:1)  (cytoplasm)
   Genes: WP_003122122.1 or PACG_RS20570 or PACG_RS26895

177. Lysophospholipase L2 (2-acylglycerophosphoethanolamine, n-C12:0), EC 3.1.1.5
   2-Acyl-sn-glycero-3-phosphoethanolamine (n-C12:0) + H2O -> laurate + sn-Glycero-3-phosphoethanolamine + H+  (cytoplasm)
   Genes: WP_003122122.1 or PACG_RS20570 or PACG_RS26895

178. Lysophospholipase L2 (2-acylglycerophosphoethanolamine, n-C14:0), EC 3.1.1.5
   2-Acyl-sn-glycero-3-phosphoethanolamine (n-C14:0) + H2O -> sn-Glycero-3-phosphoethanolamine + H+ + tetradecanoate (n-C14:0)  (cytoplasm)
   Genes: WP_003122122.1 or PACG_RS20570 or PACG_RS26895

179. Lysophospholipase L2 (2-acylglycerophosphoethanolamine, n-C14:1), EC 3.1.1.5
   2-Acyl-sn-glycero-3-phosphoethanolamine (n-C14:1) + H2O -> sn-Glycero-3-phosphoethanolamine + H+ + tetradecenoate (n-C14:1)  (cytoplasm)
   Genes: PACG_RS26895 or PACG_RS20570 or WP_003122122.1

180. Lysophospholipase L2 (2-acylglycerophosphoethanolamine, n-C16:0), EC 3.1.1.5
   2-Acyl-sn-glycero-3-phosphoethanolamine (n-C16:0) + H2O -> sn-Glycero-3-phosphoethanolamine + H+ + Hexadecanoate (n-C16:0)  (cytoplasm)
   Genes: WP_003122122.1 or PACG_RS26895 or PACG_RS20570

181. Lysophospholipase L2 (2-acylglycerophosphoethanolamine, n-C16:1), EC 3.1.1.5
   2-Acyl-sn-glycero-3-phosphoethanolamine (n-C16:1) + H2O -> sn-Glycero-3-phosphoethanolamine + H+ + Hexadecenoate (n-C16:1)  (cytoplasm)
   Genes: PACG_RS20570 or PACG_RS26895 or WP_003122122.1

182. Lysophospholipase L2 (2-acylglycerophosphoethanolamine, n-C18:0), EC 3.1.1.5
   2-Acyl-sn-glycero-3-phosphoethanolamine (n-C18:0) + H2O -> sn-Glycero-3-phosphoethanolamine + H+ + octadecanoate (n-C18:0)  (cytoplasm)
   Genes: PACG_RS20570 or PACG_RS26895 or WP_003122122.1

183. Lysophospholipase L2 (2-acylglycerophosphoethanolamine, n-C18:1), EC 3.1.1.5
   2-Acyl-sn-glycero-3-phosphoethanolamine (n-C18:1) + H2O -> sn-Glycero-3-phosphoethanolamine + H+ + octadecenoate (n-C18:1)  (cytoplasm)
   Genes: PACG_RS26895 or PACG_RS20570 or WP_003122122.1

184. Lysophospholipase L2 (2-acylglycerophosphoglycerol, n-C12:0), EC 3.1.1.5
   2-Acyl-sn-glycero-3-phosphoglycerol (n-C12:0) + H2O -> laurate + Glycerophosphoglycerol + H+  (cytoplasm)
   Genes: WP_003122122.1 or PACG_RS26895 or PACG_RS20570

185. Lysophospholipase L2 (2-acylglycerophosphoglycerol, n-C14:0), EC 3.1.1.5
   2-Acyl-sn-glycero-3-phosphoglycerol (n-C14:0) + H2O -> Glycerophosphoglycerol + H+ + tetradecanoate (n-C14:0)  (cytoplasm)
   Genes: WP_003122122.1 or PACG_RS26895 or PACG_RS20570

186. Lysophospholipase L2 (2-acylglycerophosphoglycerol, n-C14:1), EC 3.1.1.5
   2-Acyl-sn-glycero-3-phosphoglycerol (n-C14:1) + H2O -> Glycerophosphoglycerol + H+ + tetradecenoate (n-C14:1)  (cytoplasm)
   Genes: PACG_RS26895 or PACG_RS20570 or WP_003122122.1

187. Lysophospholipase L2 (2-acylglycerophosphoglycerol, n-C16:0), EC 3.1.1.5
   2-Acyl-sn-glycero-3-phosphoglycerol (n-C16:0) + H2O -> Glycerophosphoglycerol + H+ + Hexadecanoate (n-C16:0)  (cytoplasm)
   Genes: PACG_RS26895 or PACG_RS20570 or WP_003122122.1

188. Lysophospholipase L2 (2-acylglycerophosphoglycerol, n-C16:1), EC 3.1.1.5
   2-Acyl-sn-glycero-3-phosphoglycerol (n-C16:1) + H2O -> Glycerophosphoglycerol + H+ + Hexadecenoate (n-C16:1)  (cytoplasm)
   Genes: PACG_RS26895 or PACG_RS20570 or WP_003122122.1

189. Lysophospholipase L2 (2-acylglycerophosphoglycerol, n-C18:0), EC 3.1.1.5
   2-Acyl-sn-glycero-3-phosphoglycerol (n-C18:0) + H2O -> Glycerophosphoglycerol + H+ + octadecanoate (n-C18:0)  (cytoplasm)
   Genes: PACG_RS20570 or PACG_RS26895 or WP_003122122.1

190. Lysophospholipase L2 (2-acylglycerophosphoglycerol, n-C18:1), EC 3.1.1.5
   2-Acyl-sn-glycero-3-phosphoglycerol (n-C18:1) + H2O -> Glycerophosphoglycerol + H+ + octadecenoate (n-C18:1)  (cytoplasm)
   Genes: PACG_RS26895 or PACG_RS20570 or WP_003122122.1

191. Serine-phosphoethanolamine ethanolaminephosphohydrolase
   H2O + Serine phosphoethanolamine <-> O-phosphonatoethanaminium(1-) + H+ + L-serine  (cytoplasm)
   Genes: PACG_RS31355

192. Phosphoethanolamine Cytidyltransferase, EC 2.7.7.14
   CTP + O-phosphonatoethanaminium(1-) + H+ -> CDP-ethanolamine(1-) + Diphosphate  (cytoplasm)
   Genes: PACG_RS31615 or PACG_RS23905

193. Alkyl Acylglycerol Phosphoethanolamine Transferase
   1-alkyl 2-acylglycerol + CDP-ethanolamine(1-) + H+ -> 1-alkyl 2-acylglycerol 3-phosphoethanolamine + CMP + H2O  (cytoplasm)
   Genes: PACG_RS34490 or WP_003094129.1

194. Ethanolamine-Phosphate Phospho-Lyase (Deaminating), EC 4.2.3.2
   O-phosphonatoethanaminium(1-) + H2O -> Acetaldehyde + Ammonium + phosphate  (cytoplasm)

195. S-Adenosyl-L-Methionine:Ethanolamine-Phosphate N-Methyltransferase, EC 2.1.1.103
   S-Adenosyl-L-methionine + O-phosphonatoethanaminium(1-) <-> N-methylethanolaminium phosphate(1-) + S-Adenosyl-L-homocysteine + H+  (cytoplasm)
   Genes: WP_003113243.1

196. CTP:N-methylethanolamine-phosphate cytidylyltransferase
   N-methylethanolaminium phosphate(1-) + CTP + H+ <-> CDP-N-methylethanolamine + Diphosphate  (cytoplasm)
   Genes: PACG_RS22105 or WP_003092359.1

Subsystem: Glycerophospholipid metabolism